One subsystem of NT5024 (franciscozorrilla/melanie_screen_GEMs), a genome-scale metabolic model of an organism or community that the file does not name: 5 reactions.
The model file names no subsystems; reactions are grouped by the subsystem or pathway that their identifiers have in BiGG, VMH, KEGG or MetaCyc, so a group may be only a fragment of its pathway.

- FADH2 + O2 + 4-Hydroxyphenylacetate -> FAD + H2O + 3-4-Dihydroxyphenylacetate in the cytosol. 4 hydroxyphenylacetate 3 monooxygenase FADH2 (EC 1.14.14.9), no gene assigned.
- O2 + 3-4-Dihydroxyphenylacetate -> H+ + 2-Hydroxy-5-carboxymethylmuconate-Semialdehyde in the cytosol. 3 4 dihydroxyphenylacetate 2 3 dioxygenase (EC 1.13.11.15), no gene assigned.
- H2O + NAD+ + 2-Hydroxy-5-carboxymethylmuconate-Semialdehyde -> 2 H+ + NADH + 5-Carboxymethyl-2-hydroxymuconate in the cytosol. 4 carboxy 2 hydroxymuconate 6 semialdehyde dehydrogenase (EC 1.2.1.60), no gene assigned.
- 5-Carboxymethyl-2-hydroxymuconate -> 5-Carboxy-2-oxohept-3-enedioate in the cytosol. 5 carboxymethyl 2 hydroxymuconate delta isomerase (EC 5.3.3.10), no gene assigned.
- H+ + 5-Carboxy-2-oxohept-3-enedioate -> CO2 + 2-Hydroxyhepta-2-4-dienedioate in the cytosol. 5 carboxy 2 oxohept 3 enedioate decarboxylation, no gene assigned.

Subsystem: 4 hydroxyphenylacetate catabolism